trehalose degradation V in Isoalcanivorax pacificus
Subsystem of Alcanivorax-pacificus (paromita98/RECONSTRUCTION-OF-GENOME-SCALE-METABOLIC-MODEL), a genome-scale metabolic model of Isoalcanivorax pacificus. It holds 8 reactions.

- ATP + D-Glucose -> H+ + ADP + D-glucose-6-phosphate in the cytosol. ATP:D-glucose 6-phosphotransferase (EC 2.7.1.1, 2.7.1.2), no gene assigned. KEGG R00299; MetaNetX MNXR100612.
- Glucose-1-phosphate <-> D-glucose-6-phosphate in the cytosol. alpha-D-Glucose 1-phosphate 1,6-phosphomutase (EC 5.4.2.2, 2.7.5.1), no gene assigned. KEGG R08639; MetaNetX MNXR102548.
- Ribose 1-phosphate <-> ribose-5-phosphate in the cytosol. D-Ribose 1,5-phosphomutase (EC 5.4.2.2, 2.7.5.1), no gene assigned. MetaNetX MNXR106810.
- ATP + beta-D-Glucose -> H+ + ADP + beta-D-Glucose 6-phosphate in the cytosol. ATP:beta-D-glucose 6-phosphotransferase (EC 2.7.1.1, 2.7.1.2), no gene assigned. KEGG R01600; MetaNetX MNXR107081.
- Glucose-1-phosphate <-> beta-D-Glucose 6-phosphate in the cytosol. alpha-D-glucose 1,6-phosphomutase (EC 5.4.2.2, 2.7.5.1), no gene assigned.
- alpha-D-Hexose 1-phosphate <-> alpha-D-Hexose 6-phosphate in the cytosol. alpha-D-Hexose 1-phosphate 1,6-phosphomutase (EC 5.4.2.2, 2.7.5.1), no gene assigned. KEGG R03319; MetaNetX MNXR108091.
- Ribose 1-phosphate <-> alpha-D-Ribose 5-phosphate in the cytosol. D-Ribose 1,5-phosphomutase (EC 5.4.2.2, 2.7.5.1), no gene assigned.
- ATP + ALPHA-D-GLUCOSE -> H+ + ADP + 6-O-phosphonato-alpha-D-glucopyranose in the cytosol. ATP:alpha-D-glucose 6-phosphotransferase (EC 2.7.1.1, 2.7.1.2), no gene assigned.